allOutput (diCenzo-GC/S_meliloti_pSymA_swapping): Glycolysis / Gluconeogenesis
Organism: an organism or community that the file does not name
20 reactions and 36 genes.
The model file names no subsystems; reactions are grouped by the subsystem or pathway that their identifiers have in BiGG, VMH, KEGG or MetaCyc, so a group may be only a fragment of its pathway.

- ATP + Pyruvate ⇌ ADP + Phosphoenolpyruvate in the cytosol. ATP:pyruvate O2-phosphotransferase (EC 2.7.1.40), encoded by Annotated_BL225C.CDS.9753.
- 2-Phospho-D-glycerate ⇌ H2O + Phosphoenolpyruvate in the cytosol. 2-Phospho-D-glycerate hydro-lyase (EC 4.2.1.11), encoded by Annotated_BL225C.CDS.8212.
- H+ + ATP + Oxaloacetate → ADP + CO2 + Phosphoenolpyruvate in the cytosol. ATP:oxaloacetate carboxy-lyase (transphosphorylating) (EC 4.1.1.49), encoded by Annotated_BL225C.CDS.10287.
- NAD + Ethanol ⇌ NADH + H+ + Acetaldehyde in the cytosol. Ethanol:NAD+ oxidoreductase (EC 1.1.1.1, 1.1.1.71), encoded by (Annotated_BL225C.CDS.7727 or Annotated_BL225C.CDS.9655 or Annotated_BL225C.CDS.9406 or Annotated_BL225C.CDS.9813 or Annotated_BL225C.CDS.11716 or Annotated_BL225C.CDS.8883 or Annotated_BL225C.CDS.11080 or Annotated_BL225C.CDS.9167) or (Annotated_BL225C.CDS.11286).
- NAD + H2O + Acetaldehyde → NADH + 2 H+ + Acetate in the cytosol. Acetaldehyde:NAD+ oxidoreductase (EC 1.2.1.3, 1.2.1.5), encoded by (Annotated_BL225C.CDS.11514 or Annotated_BL225C.CDS.11056) or (Annotated_BL225C.CDS.4108 or Annotated_BL225C.CDS.4109).
- CoA + H+ + ATP + Acetate ⇌ PPi + Acetyl-CoA + AMP in the cytosol. Acetate:CoA ligase (AMP-forming) (EC 6.2.1.1), encoded by Annotated_BL225C.CDS.10228 or Annotated_BL225C.CDS.10230 or Annotated_BL225C.CDS.9594.
- Acetyl-CoA + Dihydrolipoamide ⇌ CoA + S-Acetyldihydrolipoamide in the cytosol. acetyl-CoA:enzyme N6-(dihydrolipoyl)lysine S-acetyltransferase (EC 2.3.1.12), encoded by Annotated_BL225C.CDS.8216.
- 2-Hydroxyethyl-ThPP + Lipoamide ⇌ TPP + S-Acetyldihydrolipoamide in the cytosol. 2-(alpha-Hydroxyethyl)thiamine diphosphate:lipoamide (EC 1.2.4.1), encoded by Annotated_BL225C.CDS.8215 and Annotated_BL225C.CDS.8214.
- TPP + H+ + Pyruvate → CO2 + 2-Hydroxyethyl-ThPP in the cytosol. pyruvate:thiamin diphosphate acetaldehydetransferase (EC 1.2.4.1, 2.2.1.6, 4.1.1.1), encoded by ((Annotated_BL225C.CDS.9066 and Annotated_BL225C.CDS.9065) or (Annotated_BL225C.CDS.8215 and Annotated_BL225C.CDS.8214)) or (Annotated_BL225C.CDS.11444).
- TPP + Acetaldehyde ⇌ 2-Hydroxyethyl-ThPP in the cytosol. rxn00544 (EC 4.1.1.1), encoded by Annotated_BL225C.CDS.11444.
- Glucose-1-phosphate ⇌ D-glucose-6-phosphate in the cytosol. alpha-D-Glucose 1-phosphate 1,6-phosphomutase (EC 5.4.2.2, 5.4.2.5), encoded by Annotated_BL225C.CDS.9809.
- D-glucose-6-phosphate ⇌ beta-D-Glucose 6-phosphate in the cytosol. alpha-D-Glucose 6-phosphate ketol-isomerase (EC 5.1.3.15, 5.3.1.9), encoded by Annotated_BL225C.CDS.7266.
- beta-D-Glucose + ATP ⇌ ADP + beta-D-Glucose 6-phosphate in the cytosol. ATP:D-glucose 6-phosphotransferase (EC 2.7.1.1, 2.7.1.2), encoded by Annotated_BL225C.CDS.10403.
- beta-D-Glucose 6-phosphate ⇌ D-fructose-6-phosphate in the cytosol. beta-D-Glucose 6-phosphate ketol-isomerase (EC 5.3.1.9), encoded by Annotated_BL225C.CDS.7266.
- 2-Phospho-D-glycerate ⇌ 3-Phosphoglycerate in the cytosol. 2-Phospho-D-glycerate 2,3-phosphomutase (EC 5.4.2.1, 5.4.2.11, 5.4.2.12), encoded by Annotated_BL225C.CDS.10406 or Annotated_BL225C.CDS.7656 or Annotated_BL225C.CDS.11937.
- H+ + ATP + 3-Phosphoglycerate ⇌ ADP + 1,3-Bisphospho-D-glycerate in the cytosol. ATP:3-phospho-D-glycerate 1-phosphotransferase (EC 2.7.2.3), encoded by Annotated_BL225C.CDS.9730.
- NAD + Phosphate + Glyceraldehyde3-phosphate ⇌ NADH + 1,3-Bisphospho-D-glycerate in the cytosol. D-Glyceraldehyde-3-phosphate:NAD+ oxidoreductase(phosphorylating) (EC 1.2.1.12, 1.2.1.59), encoded by Annotated_BL225C.CDS.9728.
- NADPH + 1,3-Bisphospho-D-glycerate → NADP + Phosphate + Glyceraldehyde3-phosphate in the cytosol. D-Glyceraldehyde-3-phosphate:NADP+ oxidoreductase(phosphorylating) (EC 1.2.1.13, 1.2.1.59), encoded by Annotated_BL225C.CDS.9728.
- Glyceraldehyde3-phosphate ⇌ Glycerone-phosphate in the cytosol. D-Glyceraldehyde-3-phosphate ketol-isomerase (EC 5.3.1.1), encoded by Annotated_BL225C.CDS.9182 or Annotated_BL225C.CDS.8207.
- D-Glucose ⇌ beta-D-Glucose in the cytosol. alpha-D-Glucose 1-epimerase (EC 5.1.3.3), encoded by Annotated_BL225C.CDS.10086.